# Viral life cycle - HIV-1 - Pteropus vampyrus (Indian flying fox)
KEGG pathway pgig03250
Organism: Pteropus vampyrus (Indian flying fox) (Eukaryotes > Animals > Mammals > Chiroptera)
Projected from a reference pathway through KEGG orthologs, so not all of it need apply to this organism.
Class: Genetic Information Processing > Information processing in viruses

Interactions and regulation (reference wiring, genes placed by orthology):
  Key: -> activation, -| inhibition, => induced expression, =| repressed expression, --- binding, -+- dissociation, ..> indirect effect, -/- lost interaction, ... state change.
  HGS --- TSG101
  PPIA/120589596 [PPIA]/120617061 [PPIA] --- TNPO3
  TNPO3 --- CPSF7/CPSF6
  CPSF7/CPSF6 --- TNPO3
  TNPO3 --- PPIA/120589596 [PPIA]/120617061 [PPIA]
  RAN --- XPO1
  AFF4 --- CDK9; CCNT2/CCNT1; ELL/ELL2/ELL3; MLLT3/MLLT1
  CDK9 phosphorylates NELFA/NELFB/NELFCD and SUPT5H

Genes:
  FURIN (120599247): furin [K01349; EC 3.4.21.75]
  CDK9 (120601731): cyclin-dependent kinase 9 [K02211; EC 2.7.11.22, 2.7.11.23]
  PPIA (120589569): peptidyl-prolyl cis-trans isomerase A [K03767; EC 5.2.1.8]
  120589596: peptidyl-prolyl cis-trans isomerase A-like [K03767; EC 5.2.1.8]
  120617061: peptidyl-prolyl cis-trans isomerase A-like [K03767; EC 5.2.1.8]
  120582274: C-C chemokine receptor type 5 [K04180]
  CXCR4 (120611948): C-X-C chemokine receptor type 4 [K04189]
  EP300 (120602971): histone acetyltransferase p300 isoform X1 [K04498; EC 2.3.1.48]
  120620322: LOW QUALITY PROTEIN: CREB-binding protein [K04498; EC 2.3.1.48]
  KAT2B (120581660): histone acetyltransferase KAT2B [K06062; EC 2.3.1.48]
  KAT2A (120611106): histone acetyltransferase KAT2A isoform X1 [K06062; EC 2.3.1.48]
  CD4 (120611664): T-cell surface glycoprotein CD4 [K06454]
  BST2 (120606526): bone marrow stromal cell antigen 2 [K06731]
  RAN (120615984): GTP-binding nuclear protein Ran [K07936]
  PIN1 (120610907): peptidyl-prolyl cis-trans isomerase NIMA-interacting 1 [K09578; EC 5.2.1.8]
  MAP1S (120606536): microtubule-associated protein 1S [K10429]
  MAP1B (120608266): microtubule-associated protein 1B isoform X1 [K10429]
  MAP1A (120622722): microtubule-associated protein 1A isoform X1 [K10429]
  120590256: tripartite motif-containing protein 5 [K10648; EC 2.3.2.27]
  SMARCB1 (120606861): SWI/SNF-related matrix-associated actin-dependent regulator of chromatin subfamily B member 1 isoform X1 [K11648]
  RANBP2 (120594537): E3 SUMO-protein ligase RanBP2 isoform X1 [K12172; EC 2.3.2.-]
  HGS (120600245): hepatocyte growth factor-regulated tyrosine kinase substrate [K12182]
  TSG101 (120604555): tumor susceptibility gene 101 protein isoform X1 [K12183]
  120588119: LOW QUALITY PROTEIN: charged multivesicular body protein 4b-like [K12194]
  CHMP4B (120603561): charged multivesicular body protein 4b [K12194]
  CHMP4A (120608520): LOW QUALITY PROTEIN: charged multivesicular body protein 4a [K12194]
  CHMP6 (120600164): charged multivesicular body protein 6 isoform X1 [K12195]
  VPS4B (120583522): vacuolar protein-sorting-associated protein 4 [K12196]
  VPS4A (120593916): vacuolar protein-sorting-associated protein 4 [K12196]
  120586776: programmed cell death 6-interacting protein [K12200]
  XPO1 (120621607): exportin-1 isoform X1 [K14290]
  NUP153 (120605582): nuclear pore complex protein Nup153 isoform X1 [K14296]
  CPSF7 (120600874): cleavage and polyadenylation specificity factor subunit 6/7 [K14398]
  CPSF6 (120605048): cleavage and polyadenylation specificity factor subunit 6/7 [K14398]
  MX1 (120598747): interferon-induced GTP-binding protein Mx1 isoform X1 [K14754]
  MX2 (120598748): interferon-induced GTP-binding protein Mx2 isoform X1 [K14754]
  SUPT5H (120596019): transcription elongation factor SPT5 [K15172]
  NELFA (120582904): negative elongation factor A [K15179]
  NELFB (120599780): negative elongation factor B [K15180]
  NELFCD (120603885): negative elongation factor C/D [K15181]
  ELL (120606562): RNA polymerase II elongation factor ELL [K15183]
  ELL2 (120612557): RNA polymerase II elongation factor ELL2 [K15183]
  ELL3 (120622713): RNA polymerase II elongation factor ELL3 [K15183]
  AFF4 (120616504): AF4/FMR2 family member 4 [K15185]
  MLLT3 (120607290): protein AF-9 isoform X1 [K15187]
  MLLT1 (120615437): LOW QUALITY PROTEIN: protein ENL [K15187]
  CCNT2 (120611925): cyclin T [K15188]
  CCNT1 (120618218): cyclin T [K15188]
  TNPO3 (120601201): transportin-3 isoform X1 [K15436]
  BICD1 (120618294): protein bicaudal D [K18739]
  BICD2 (120622760): protein bicaudal D [K18739]
  SAMHD1 (120603612): deoxynucleoside triphosphate triphosphohydrolase SAMHD1 [K22544; EC 3.1.5.-]
  PSIP1 (120611721): PC4 and SFRS1-interacting protein [K25057]
  SERINC5 (120612481): serine incorporator 5 [K25655]
  SERINC3 (120603696): serine incorporator 3 [K25661]
  FEZ1 (120610463): fasciculation and elongation protein zeta-1 [K25663]
  MDFIC (120601234): MyoD family inhibitor domain-containing protein [K27688]
